Sphingolipid metabolism in Roseiflexus sp. (strain RS-1)
Subsystem of Path2Models BMID000000140693, a genome-scale metabolic model of Roseiflexus sp. (strain RS-1). It holds 3 reactions and 3 genes.
The model assigns no subsystems; reactions are grouped by the KEGG pathway of their KEGG reaction, so a group may be only a fragment of its pathway. Arrows are two-way because the pipeline did not curate directions.

1. Digalactosylceramide galactohydrolase (MNXR54757_i), EC 3.2.1.22
   H2O + lactosyl-N-acylsphingosine ⇌ D-galactosyl-N-acylsphingosine + D-galactopyranose  (intracellular)
   Genes: RoseRS_1356 or RoseRS_2891

2. R06099 (MNXR59478_i), EC 3.2.1.23
   H2O + lactosyl-N-acylsphingosine ⇌ beta-D-glucosyl-(1<->1)-ceramide + D-galactopyranose  (intracellular)
   Genes: RoseRS_2714

3. UDP-galactose:beta-D-glucosyl-(1<->1)-ceramide beta-1,4-galactosyltransferase (MNXR57570_i), EC 2.4.1.274, 2.4.1.275
   H(+) + UDP + lactosyl-N-acylsphingosine ⇌ beta-D-glucosyl-(1<->1)-ceramide + UDP-alpha-D-galactose  (intracellular)
   Genes: RoseRS_2714

Genes: RoseRS_1356, RoseRS_2891, RoseRS_2714